One subsystem of model_modified (SysBioChalmers/EnzymeConstrained_humanModels), a genome-scale metabolic model of Homo sapiens: 29 reactions and 24 genes.

1. HMR_3822, EC 1.5.1.12
   1-pyrroline-5-carboxylate + 2 H2O + NAD+ => glutamate + H+ + NADH  (mitochondria)
   Genes: ALDH4A1

2. HMR_3802, EC 1.4.1.3
   AKG + 2 H+ + NADH + NH3 <=> glutamate + H2O + NAD+  (mitochondria)
   Genes: GLUD1
   Evidence: PMID 11254391, 3377777

3. HMR_3804, EC 1.4.1.3
   AKG + 2 H+ + NADPH + NH3 <=> glutamate + H2O + NADP+  (mitochondria)
   Genes: GLUD1
   Evidence: PMID 11254391, 3377777

4. HMR_3827, EC 2.6.1.1
   AKG + aspartate <=> glutamate + OAA  (mitochondria)
   Genes: GOT2
   Evidence: PMID 3207426, 7499788, 7719646

5. HMR_4109, EC 2.6.1.2
   AKG + alanine <=> glutamate + pyruvate  (mitochondria)
   Genes: GPT2
   Evidence: PMID 15663181, 2088925, 454616

6. HMR_4197, EC 2.6.1.15, 2.6.1.63
   glutamine + pyruvate => 2-oxoglutaramate + alanine  (mitochondria)
   Genes: AADAT or KYAT3
   Evidence: PMID 12850267, 1296212, 3003500, 4762917, 4797019, 4822504, 5059882

7. HMR_4115, EC 3.5.1.3
   2-oxoglutaramate + H2O => AKG + H+ + NH3  (mitochondria)
   Genes: NIT2
   Evidence: PMID 3003502, 319948, 4436326, 5114531, 894284

8. HMR_3865, EC 2.6.1.1, 2.6.1.7
   3-sulfinoalanine + AKG + H+ => 3-sulfinylpyruvic acid + glutamate  (mitochondria)
   Genes: GOT2

9. HMR_6780, EC 2.6.1.5, 2.6.1.57, 2.6.1.1
   AKG + tyrosine => 4-hydroxyphenylpyruvate + glutamate  (mitochondria)
   Genes: GOT2

10. HMR_3862, EC 3.4.19.5
   asparagine + H2O => aspartate + H+ + NH3  (mitochondria)
   Genes: ASRGL1

11. HMR_3870, EC 1.8.1.7
   GSSG + H+ + NADPH => 2 GSH + NADP+  (mitochondria)
   Genes: GSR
   Evidence: PMID 10708558, 10781871, 1154381, 12821209, 237922, 3003504, 31912, 4380255, 6170346, 8981046, 9621574

12. HMR_3892, EC 3.5.1.2, 3.5.1.38
   glutamine + H2O => glutamate + H+ + NH3  (mitochondria)
   Genes: GLS
   Evidence: PMID 11015561, 11130979, 17267261, 6704422

13. HMR_4118, EC 1.8.1.7
   GSSG + H+ + NADPH => 2 GSH + NADP+  (cytosol)
   Genes: GSR
   Evidence: PMID 10708558, 10781871, 1154381, 12821209, 237922, 3003504, 31912, 4380255, 6170346, 8981046, 9621574

14. HMR_4287, EC 1.2.1.16
   H2O + NADP+ + succinate semialdehyde => 2 H+ + NADPH + succinate  (mitochondria)
   Genes: LDHA
   Evidence: PMID 4066712, 7814412

15. HMR_6969, EC 3.5.1.15
   H2O + N-acetyl-L-asparagine <=> acetate + asparagine  (cytosol)
   Genes: ACY3
   Evidence: PMID 10837925, 8252036

16. HMR_4172, EC 3.5.1.1, 3.5.1.38
   asparagine + H2O => aspartate + H+ + NH3  (cytosol)
   Genes: ASRGL1
   Evidence: PMID 4311065, 4894450

17. HMR_3811, EC 6.3.4.5
   aspartate + ATP + citrulline => AMP + argininosuccinate + H+ + PPi  (cytosol)
   Genes: ASS1
   Evidence: PMID 12055339, 518841, 6194510, 650761, 652976, 7776957

18. HMR_3813, EC 4.3.2.1
   arginine + fumarate <=> argininosuccinate  (cytosol)
   Genes: ASL or CRCP
   Evidence: PMID 11092456, 12055339

19. HMR_3829, EC 2.6.1.1
   AKG + aspartate <=> glutamate + OAA  (cytosol)
   Genes: GOT1
   Evidence: PMID 3207426, 7499788, 7719646

20. HMR_3890, EC 6.3.1.2
   ATP + glutamate + NH3 => ADP + glutamine + Pi  (cytosol)
   Genes: GLUL
   Evidence: PMID 11080211, 1356223, 14583610, 16213501, 7595668, 8838581, 9053810

21. HMR_9802, EC 3.5.1.2, 3.5.1.38
   glutamine + H2O => glutamate + H+ + NH3  (cytosol)
   Genes: GLS2
   Evidence: PMID 11015561, 11130979, 17267261, 6704422

22. HMR_3899, EC 2.6.1.2
   AKG + alanine <=> glutamate + pyruvate  (cytosol)
   Genes: GPT
   Evidence: PMID 15663181, 2088925, 454616

23. HMR_4690, EC 4.1.1.15
   glutamate + H+ => 4-aminobutyrate + CO2  (cytosol)
   Genes: GAD1

24. HMR_6970, EC 2.6.1.2
   (S)-2-aminobutanoate + AKG <=> 2-oxobutyrate + glutamate  (cytosol)
   Genes: GPT
   Evidence: PMID 6820415

25. HMR_4196, EC 2.6.1.15, 2.6.1.63
   glutamine + pyruvate => 2-oxoglutaramate + alanine  (cytosol)
   Genes: KYAT1
   Evidence: PMID 12850267, 1296212, 3003500, 4762917, 4797019, 4822504, 5059882

26. HMR_4114, EC 3.5.1.3
   2-oxoglutaramate + H2O => AKG + H+ + NH3  (cytosol)
   Genes: NIT2
   Evidence: PMID 3003502, 319948, 4436326, 5114531, 894284

27. HMR_7642
   D-alanine <=> alanine  (cytosol)
   Genes: PLPBP

28. HMR_3903, EC 6.3.5.4
   aspartate + ATP + glutamine + H2O => AMP + asparagine + glutamate + H+ + PPi  (cytosol)
   Genes: ASNS
   Evidence: PMID 4216348

29. HMR_3831, EC 4.3.1.1
   aspartate => fumarate + H+ + NH3  (cytosol)
   Genes: FH

Subsystem: Alanine, aspartate and glutamate metabolism